AGORA2 Escherichia coli O104 H4 str 11 3677: Vitamin A metabolism
Organism: Escherichia coli O104 H4 str 11 3677
6 reactions and 15 genes.

1. Retinol Dehydrogenase (All-Trans) (RDH1), EC 1.1.1.1, 1.1.1.105
   NAD+ + All-trans-Retinol <-> H+ + NADH + All-trans-Retinal  (cytosol)
   Genes: EUFG_RS22065 or EUFG_RS16855 or EUFG_RS03840 or EUFG_RS24375 or WP_001386983.1 or EUFG_RS02130 or WP_000061766.1 or EUFG_RS15585 or WP_000737352.1 or EUFG_RS27895
   Rhea 21287; KEGG R02124; MetaNetX MNXR103439

2. Retinal Dehydrogenase (RADH), EC 1.2.1.36
   H2O + NAD+ + All-trans-Retinal -> 2 H+ + NADH + all-trans-retinoate  (cytosol)
   Genes: EUFG_RS16005 or WP_000138619.1
   Rhea 42083; KEGG R02123; MetaNetX MNXR103412

3. Retinol Isomerase (11-Cis) (RETI1), EC 5.2.1.7
   All-trans-Retinol <-> 11-cis-retinol  (cytosol)
   Genes: WP_001216325.1
   MetaNetX MNXR104002

4. Long-Chain-Alcohol O-Fatty-Acyltransferase (HMR_6671), EC 2.3.1.75, 2.3.1.76, 2.3.1.135
   Palmitoyl-CoA (n-C16:0CoA) + 11-cis-retinol <-> 11-Cis-Retinyl-Palmitate + CoA  (cytosol)
   Genes: EUFG_RS10715 or WP_000086722.1
   KEGG R08381

5. Acyl-CoA:retinol O-acyltransferase (RTNLAT)
   Acyl coenzyme A + All-trans-Retinol <-> Retinyl Ester + CoA + H+  (cytosol)
   Genes: EUFG_RS10715 or WP_000086722.1

6. retinal:NAD+ oxidoreductase (RTNLOR)
   9-cis-Retinal + H2O + NAD+ <-> 9-cis-retinoate + 2 H+ + NADH  (cytosol)
   Genes: WP_000138619.1 or EUFG_RS16005